# Cardiolipin Biosynthesis CL(20:4(5Z,8Z,11Z,14Z)/20:3(8Z,11Z,14Z)/18:2(9Z,12Z)/18:2(9Z,12Z)) (SMP0072119, PW073135)

Organism: Mus musculus
Category: Metabolic

## Summary
Cardiolipin (CL) is an important component of the inner mitochondrial membrane where it constitutes about 20% of the total lipid composition. It is essential for the optimal function of numerous enzymes that are involved in mitochondrial energy metabolism (Wikipedia). Cardiolipin biosynthesis occurs mainly in the mitochondria, but there also exists an alternative synthesis route for CDP-diacylglycerol that takes place in the endoplasmic reticulum. This second route may supplement this pathway. All membrane-localized enzymes are coloured dark green in the image. First, dihydroxyacetone phosphate (or glycerone phosphate) from glycolysis is used by the cytosolic enzyme glycerol-3-phosphate dehydrogenase [NAD(+)] to synthesize sn-glycerol 3-phosphate. Second, the mitochondrial outer membrane enzyme glycerol-3-phosphate acyltransferase esterifies an acyl-group to the sn-1 position of sn-glycerol 3-phosphate to form 1-acyl-sn-glycerol 3-phosphate (lysophosphatidic acid or LPA). Third, the enzyme 1-acyl-sn-glycerol-3-phosphate acyltransferase converts LPA into phosphatidic acid (PA or 1,2-diacyl-sn-glycerol 3-phosphate) by esterifying an acyl-group to the sn-2 position of the glycerol backbone. PA is then transferred to the inner mitochondrial membrane to continue cardiolipin synthesis. Fourth, magnesium-dependent phosphatidate cytidylyltransferase catalyzes the conversion of PA into CDP-diacylglycerol. Fifth, CDP-diacylglycerol--glycerol-3-phosphate 3-phosphatidyltransferase synthesizes phosphatidylglycerophosphate (PGP). Sixth, phosphatidylglycerophosphatase and protein-tyrosine phosphatase dephosphorylates PGP to form phosphatidylglycerol (PG). Last, cardiolipin synthase catalyzes the synthesis of cardiolipin by transferring a phosphatidyl group from a second CDP-diacylglycerol to PG. It requires a divalent metal cation cofactor.

## Reactions
1. NADH + Dihydroxyacetone phosphate + Hydrogen Ion => NAD + Glycerol 3-phosphate; catalyst: Glycerol-3-phosphate dehydrogenase [NAD(+)], cytoplasmic (Gpd1)
2. Arachidonyl-CoA + Glycerol 3-phosphate => Coenzyme A + LPA(20:4(5Z,8Z,11Z,14Z)/0:0); catalyst: Glycerol-3-phosphate acyltransferase 1, mitochondrial (Gpam)
3. LPA(20:4(5Z,8Z,11Z,14Z)/0:0) + Dihomo-gamma-Linolenoyl-CoA => Coenzyme A + PA(20:4(5Z,8Z,11Z,14Z)/20:3(8Z,11Z,14Z)); catalyst: 1-acyl-sn-glycerol-3-phosphate acyltransferase epsilon (Agpat5)
4. Transport: PA(20:4(5Z,8Z,11Z,14Z)/20:3(8Z,11Z,14Z)) [Mitochondrial Outer Membrane] => PA(20:4(5Z,8Z,11Z,14Z)/20:3(8Z,11Z,14Z)) [Mitochondrial Inner Membrane]
5. Cytidine triphosphate + PA(20:4(5Z,8Z,11Z,14Z)/20:3(8Z,11Z,14Z)) => CDP-DG(20:4(5Z,8Z,11Z,14Z)/20:3(8Z,11Z,14Z)) + Pyrophosphate; catalyst: Phosphatidate cytidylyltransferase 2 (Cds2); EC 2.7.7.41
6. CDP-DG(20:4(5Z,8Z,11Z,14Z)/20:3(8Z,11Z,14Z)) + Glycerol 3-phosphate => Cytidine monophosphate + PGP(20:4(5Z,8Z,11Z,14Z)/20:3(8Z,11Z,14Z)); catalyst: CDP-diacylglycerol--glycerol-3-phosphate 3-phosphatidyltransferase, mitochondrial (Pgs1); EC 2.7.8.5
7. Water + PGP(20:4(5Z,8Z,11Z,14Z)/20:3(8Z,11Z,14Z)) => Phosphate + PG(20:4(5Z,8Z,11Z,14Z)/20:3(8Z,11Z,14Z)); catalyst: Phosphatidylglycerophosphatase and protein-tyrosine phosphatase 1 (Ptpmt1)
8. CDP-DG(18:2(9Z,12Z)/18:2(9Z,12Z)) + PG(20:4(5Z,8Z,11Z,14Z)/20:3(8Z,11Z,14Z)) => Cytidine monophosphate + CL(20:4(5Z,8Z,11Z,14Z)/20:3(8Z,11Z,14Z)/18:2(9Z,12Z)/18:2(9Z,12Z)); catalyst: Cardiolipin synthase (CMP-forming) (Crls1)

## Linked pathways
Glycolysis via Dihydroxyacetone phosphate

## Proteins
Glycerol-3-phosphate acyltransferase 1, mitochondrial (Gpam, Q61586); Phosphatidylglycerophosphatase and protein-tyrosine phosphatase 1 (Ptpmt1, Q66GT5); CDP-diacylglycerol--glycerol-3-phosphate 3-phosphatidyltransferase, mitochondrial (Pgs1, Q8BHF7); Phosphatidate cytidylyltransferase 2 (Cds2, Q99L43); 1-acyl-sn-glycerol-3-phosphate acyltransferase epsilon (Agpat5, Q9D1E8); Cardiolipin synthase (CMP-forming) (Crls1, Q80ZM8); Glycerol-3-phosphate dehydrogenase [NAD(+)], cytoplasmic (Gpd1, P13707)

## Metabolites
Arachidonyl-CoA; CDP-DG(18:2(9Z,12Z)/18:2(9Z,12Z)); CDP-DG(20:4(5Z,8Z,11Z,14Z)/20:3(8Z,11Z,14Z)); CL(20:4(5Z,8Z,11Z,14Z)/20:3(8Z,11Z,14Z)/18:2(9Z,12Z)/18:2(9Z,12Z)); Coenzyme A; Cytidine monophosphate; Cytidine triphosphate; Dihomo-gamma-Linolenoyl-CoA; Dihydroxyacetone phosphate; Glycerol 3-phosphate; Hydrogen Ion; LPA(20:4(5Z,8Z,11Z,14Z)/0:0); NAD; NADH; PA(20:4(5Z,8Z,11Z,14Z)/20:3(8Z,11Z,14Z)); PG(20:4(5Z,8Z,11Z,14Z)/20:3(8Z,11Z,14Z)); PGP(20:4(5Z,8Z,11Z,14Z)/20:3(8Z,11Z,14Z)); Phosphate; Pyrophosphate; Water